Pathway: Phosphotransferase system (PTS) - Spiroplasma sp. TU-14
KEGG pathway spit02060
Organism: Spiroplasma sp. TU-14 (Prokaryotes > Bacteria > Mycoplasmatota > Spiroplasma)
Derived from the reference map by orthology, which does not show that the pathway is active here.
Class: Environmental Information Processing > Membrane transport

[Interactions and regulation (reference wiring, genes placed by orthology)]
- ptsI activates ptsH by phosphorylation.
- ptsH activates the complex of crr + ptsG/STU14_v1c07600 [ptsG], nagE, crr, the complex of treB + crr, the complex of murP + crr, the complex of celB + celA + celC, mngA and sgaA by phosphorylation.
- The complex of crr + ptsG/STU14_v1c07600 [ptsG] is linked to D-Glucose 6-phosphate (relation type not given).
- nagE is linked to N-Acetyl-D-glucosamine 6-phosphate (relation type not given).
- crr is linked to Maltose 6'-phosphate/D-Glucose 6-phosphate (relation type not given).
- crr is linked to Arbutin 6-phosphate/Salicin 6-phosphate/6-Phospho-beta-D-glucosyl-(1,4)-D-glucose (relation type not given).
- The complex of murP + crr is linked to N-Acetylmuramic acid 6-phosphate (relation type not given).
- The complex of treB + crr is linked to alpha,alpha'-Trehalose 6-phosphate (relation type not given).
- mngA is linked to 2-O-(6-Phospho-alpha-mannosyl)-D-glycerate (relation type not given).
- sgaA is linked to L-Ascorbate 6-phosphate (relation type not given).
- The complex of celB + celA + celC is linked to N,N'-Diacetylchitobiose 6'-phosphate/6-Phospho-beta-D-glucosyl-(1,4)-D-glucose (relation type not given).
- ptsH activates fruA by phosphorylation.
- D-Glucose is linked to the complex of crr + ptsG/STU14_v1c07600 [ptsG] (relation type not given).
- fruK is linked to beta-D-Fructose 1,6-bisphosphate (relation type not given).
- N-Acetyl-D-glucosamine is linked to nagE (relation type not given).
- Maltose/D-Glucose is linked to crr (relation type not given).
- Arbutin/Salicin/Cellobiose is linked to crr (relation type not given).
- alpha,alpha-Trehalose is linked to the complex of treB + crr (relation type not given).
- N-Acetylmuramate is linked to the complex of murP + crr (relation type not given).
- 2-O-(alpha-D-Mannosyl)-D-glycerate is linked to mngA (relation type not given).
- Ascorbate is linked to sgaA (relation type not given).
- Cellobiose/Chitobiose is linked to the complex of celB + celA + celC (relation type not given).

[Genes]
- ptsI (STU14_v1c09680): phosphoenolpyruvate-protein phosphotransferase [K08483; EC 2.7.3.9]
- ptsH (STU14_v1c02380): phosphocarrier protein HPr [K02784]
- crr (STU14_v1c09660): PTS system, glucose-specific IIA component [K02777; EC 2.7.1.-]
- STU14_v1c07600: PTS system, glucose-specific IIABC component [K02779; EC 2.7.1.199]
- ptsG (STU14_v1c08610): PTS system, glucose-specific IIBC component [K02779; EC 2.7.1.199]
- nagE (STU14_v1c05340): PTS system, N-acetylglucosamine-specific IIC component [K02804; EC 2.7.1.193]
- treB (STU14_v1c03210): PTS system, trehalose-specific IIBC component [K02819; EC 2.7.1.201]
- murP (STU14_v1c07960): PTS system, N-acetylmuramic acid-specific EIIBC component [K11192; EC 2.7.1.192]
- mngA (STU14_v1c09020): PTS system, 2-O-a-mannosyl-D-glycerate specific transporter IIABC component [K11200; EC 2.7.1.195]
- celC (STU14_v1c00770): PTS system, cellobiose-specific IIA component [K02759; EC 2.7.1.196, 2.7.1.205]
- celA (STU14_v1c06910): PTS system, cellobiose-specific IIB component [K02760; EC 2.7.1.196, 2.7.1.205]
- celA (STU14_v1c09320): PTS system, cellobiose-specific IIB component [K02760; EC 2.7.1.196, 2.7.1.205]
- celA (STU14_v1c00710): PTS system, cellobiose-specific IIB component [K02760; EC 2.7.1.196, 2.7.1.205]
- celB (STU14_v1c06890): PTS system, cellobiose-specific IIC component [K02761]
- celB (STU14_v1c00720): PTS system, cellobiose-specific IIC component [K02761]
- sgaA (STU14_v1c04890): PTS system, ascorbate-specific IIA component [K02821; EC 2.7.1.194]
- fruA (STU14_v1c08660): PTS system, fructose-specific IIABC component [K02770; EC 2.7.1.202]
- fruA (STU14_v1c00600): PTS system, fructose-specific IIABC component [K02770; EC 2.7.1.202]
- fruK (STU14_v1c08650): 1-phosphofructokinase [K00882; EC 2.7.1.56]
